One subsystem of EMBL GEMs Leptotrichia buccalis C 1013 b DSM 1135, a genome-scale metabolic model of Leptotrichia buccalis C 1013 b DSM 1135: 9 reactions and 9 genes.
The model file names no subsystems; reactions are grouped by the subsystem or pathway that their identifiers have in BiGG, VMH, KEGG or MetaCyc, so a group may be only a fragment of its pathway.

reaction | equation | compartment | EC | gene rule | PMID
Alanyl aminopeptidase (cys-gly) | Cys-Gly + H2O => L-Cysteine + Glycine | cytosol | 3.4.13.18 | WP_012806553.1 or WP_015769239.1 | -
Cysteine synthase  Thiosulfate | O-Acetyl-L-serine + Reduced thioredoxin + Thiosulfate <=> Acetate + L-Cysteine + H+ + Sulfite + Oxidized thioredoxin | cytosol | 2.5.1.47, 2.5.1.49, 4.2.99.8 | WP_012806248.1 | -
Cysteine Desulfhydrase | L-Cysteine + H2O => Hydrogen sulfide + Ammonium + Pyruvate | cytosol | 4.4.1.8 | WP_041760963.1 | -
Cysteine synthase | O-Acetyl-L-serine + Hydrogen sulfide => Acetate + L-Cysteine + H+ | cytosol | 2.5.1.65 | WP_012806248.1 | -
Cysteine desulfurase | L-Cysteine => L-Alanine + Sulfur | cytosol | - | WP_012806553.1 | -
Cysteine synthase | O-Acetyl-L-serine + Hydrogen sulfide => Acetate + L-Cysteine | cytosol | 2.5.1.47, 2.5.1.65 | WP_012806248.1 | -
Sulfate adenyltransferase | ATP + GTP + H2O + Sulfate => Adenosine 5'-phosphosulfate + GDP + Phosphate + Diphosphate | cytosol | 2.7.7.4 | WP_012806348.1 or (WP_012806477.1 and WP_012806478.1) | -
Serine O-acetyltransferase | Acetyl-CoA + L-Serine <=> O-Acetyl-L-serine + Coenzyme A | cytosol | 2.3.1.30 | WP_012806249.1 | -
O-acetyl-L-serine sulfhydrylase | O-Acetyl-L-serine + Thiosulfate => Acetate + S-Sulfo-L-cysteine | cytosol | 2.5.1.47 | WP_012806248.1 or WP_083767544.1 | -

Genes: WP_012806248.1, WP_012806553.1, WP_015769239.1, WP_041760963.1, WP_012806348.1, WP_012806477.1, WP_012806478.1, WP_012806249.1, WP_083767544.1

Subsystem: Cysteine Metabolism